coumarin biosynthesis (via 2-coumarate) in [Clostridium] innocuum
Subsystem of I46 (AGStecher/OMM12-Resource), a genome-scale metabolic model of [Clostridium] innocuum. It holds 15 reactions and 5 genes.

1. cellobiose glucohydrolase (rxn00020_c0), EC 3.2.1.21
   H2O + CELB → 2 beta-D-Glucose  (cytosol)
   Genes: QQR24715_1 or QQR25383_1 or QQR27597_1 or QQR27977_1 or QQR28205_1

2. cellobiose glucohydrolase (rxn00222_c0), EC 3.2.1.21
   H2O + CELB → 2 D-Glucose  (cytosol)
   Genes: QQR24715_1 or QQR25383_1 or QQR27597_1 or QQR27977_1 or QQR28205_1

3. beta-glucosidase (methyl-alpha-D-glucoside) (rxn09978_c0), EC 3.2.1.21
   H2O + alpha-Methyl-D-glucoside ⇌ D-Glucose + Methanol  (cytosol)
   Genes: QQR24715_1 or QQR25383_1 or QQR27597_1 or QQR27977_1 or QQR28205_1

4. beta-glucosidase (rxn09979_c0), EC 3.2.1.21
   H2O + beta-Methylglucoside ⇌ D-Glucose + Methanol  (cytosol)
   Genes: QQR24715_1 or QQR25383_1 or QQR27597_1 or QQR27977_1 or QQR28205_1

5. beta-D-Glucosyl-2-coumarinate glucohydrolase (rxn03402_c0), EC 3.2.1.21
   H2O + beta-D-Glucosyl-2-coumarinate → D-Glucose + 2-Coumarinate  (cytosol)
   Genes: QQR24715_1 or QQR25383_1 or QQR27597_1 or QQR27977_1 or QQR28205_1

6. D-Glucoside glucohydrolase (rxn06403_c0), EC 3.2.1.21
   H2O + D-Glucoside → D-Glucose + ROH  (cytosol)
   Genes: QQR24715_1 or QQR25383_1 or QQR27597_1 or QQR27977_1 or QQR28205_1

7. Cyanoglycoside glucohydrolase (rxn06823_c0), EC 3.2.1.21
   H2O + Cyanoglycoside → D-Glucose + Cyanohydrin  (cytosol)
   Genes: QQR24715_1 or QQR25383_1 or QQR27597_1 or QQR27977_1 or QQR28205_1

8. cellobiose glucohydrolase (rxn15007_c0), EC 3.2.1.21
   H2O + beta-Cellobiose → 2 beta-D-Glucose  (cytosol)
   Genes: QQR24715_1 or QQR25383_1 or QQR27597_1 or QQR27977_1 or QQR28205_1

9. cellobiose glucohydrolase (rxn15033_c0), EC 3.2.1.21
   H2O + alpha-Cellobiose → 2 ALPHA-D-GLUCOSE  (cytosol)
   Genes: QQR24715_1 or QQR25383_1 or QQR27597_1 or QQR27977_1 or QQR28205_1

10. Cyanoglycoside glucohydrolase (rxn15501_c0), EC 3.2.1.21
   H2O + Cyanoglycoside → beta-D-Glucose + Cyanohydrin  (cytosol)
   Genes: QQR24715_1 or QQR25383_1 or QQR27597_1 or QQR27977_1 or QQR28205_1

11. Cyanoglycoside glucohydrolase (rxn15502_c0), EC 3.2.1.21
   H2O + Cyanoglycoside → Cyanohydrin + ALPHA-D-GLUCOSE  (cytosol)
   Genes: QQR24715_1 or QQR25383_1 or QQR27597_1 or QQR27977_1 or QQR28205_1

12. beta-D-Glucosyl-2-coumarinate glucohydrolase (rxn15505_c0), EC 3.2.1.21
   H2O + beta-D-Glucosyl-2-coumarinate → beta-D-Glucose + 2-Coumarinate  (cytosol)
   Genes: QQR24715_1 or QQR25383_1 or QQR27597_1 or QQR27977_1 or QQR28205_1

13. beta-D-Glucosyl-2-coumarinate glucohydrolase (rxn15506_c0), EC 3.2.1.21
   H2O + beta-D-Glucosyl-2-coumarinate → 2-Coumarinate + ALPHA-D-GLUCOSE  (cytosol)
   Genes: QQR24715_1 or QQR25383_1 or QQR27597_1 or QQR27977_1 or QQR28205_1

14. 1,4-beta-D-Glucan glucohydrolase (rxn15575_c0), EC 3.2.1.21
   H2O + Cellulose → beta-D-Glucose  (cytosol)
   Genes: QQR24715_1 or QQR25383_1 or QQR27597_1 or QQR27977_1 or QQR28205_1

15. Extracellular cellulose degradation (rxn90112_c0), EC 3.2.1.21
   499 H2O + Cellulose-e0 → 500 D-Glucose  (extracellular space)
   Genes: QQR24715_1 or QQR25383_1 or QQR27597_1 or QQR27977_1 or QQR28205_1